One subsystem of KBase model GCF_001644565.1, a genome-scale metabolic model of Deinococcus puniceus: 55 reactions and 42 genes.
The model file names no subsystems; reactions are grouped by the subsystem or pathway that their identifiers have in BiGG, VMH, KEGG or MetaCyc, so a group may be only a fragment of its pathway.

1. ATP:adenylylsulfate 3'-phosphotransferase, EC 2.7.1.25
   ATP + APS ⇌ ADP + 3-phosphoadenylylsulfate + H+  (cytosol)
   Genes: SU48_RS09320

2. guanosine-3',5'-bis(diphosphate) 3'-diphosphohydrolase, EC 3.1.7.2
   H2O + Guanosine 3',5'-bis(diphosphate) → PPi + GDP  (cytosol)
   Genes: SU48_RS05790

3. ATP:AMP phosphotransferase, EC 2.7.4.3
   ATP + AMP + H+ ⇌ 2 ADP  (cytosol)
   Genes: SU48_RS11310

4. 1-(5-Phospho-D-ribosyl)-5-amino-4-imidazolecarboxylate carboxy-lyase, EC 4.1.1.21
   H+ + 5'-Phosphoribosyl-4-carboxy-5-aminoimidazole → CO2 + AIR  (cytosol)
   Genes: (SU48_RS01780 and SU48_RS01775) or SU48_RS01780 or SU48_RS01775

5. 2-(Formamido)-N1-(5-phosphoribosyl)acetamidine cyclo-ligase (ADP-forming), EC 6.3.3.1
   ATP + 5'-Phosphoribosylformylglycinamidine ⇌ ADP + Phosphate + H+ + AIR  (cytosol)
   Genes: SU48_RS05925

6. rxn04457
   5-Hydroxy-2-oxo-4-ureido-2,5-dihydro-1H-imidazole-5-carboxylate → CO2 + (R)-Allantoin  (cytosol)

7. 5-phosphoribosylamine:diphosphate phospho-alpha-D-ribosyltransferase (glutamate-amidating), EC 2.4.2.14
   H2O + L-Glutamine + PRPP → PPi + L-Glutamate + H+ + 5-Phosphoribosylamine  (cytosol)
   Genes: SU48_RS01200

8. 5-Phospho-D-ribosylamine:glycine ligase (ADP-forming), EC 6.3.4.13
   ATP + Glycine + 5-Phosphoribosylamine → ADP + Phosphate + H+ + GAR  (cytosol)
   Genes: SU48_RS09190

9. 10-Formyltetrahydrofolate:5'-phosphoribosylglycinamide formyltransferase, EC 2.1.2.2
   10-Formyltetrahydrofolate + GAR ⇌ H+ + Tetrahydrofolate + N-Formyl-GAR  (cytosol)
   Genes: SU48_RS03225

10. 10-Formyltetrahydrofolate:5'-phosphoribosyl-5-amino-4-imidazolecarboxamide formyltransferase, EC 2.1.2.3
   10-Formyltetrahydrofolate + AICAR ⇌ Tetrahydrofolate + FAICAR  (cytosol)
   Genes: SU48_RS12040

11. IMP 1,2-hydrolase (decyclizing), EC 2.1.2.3, 3.5.4.10
   H2O + IMP ⇌ FAICAR  (cytosol)
   Genes: SU48_RS12040

12. 5'-Phosphoribosylformylglycinamide:L-glutamine amido-ligase (ADP-forming), EC 6.3.5.3
   H2O + ATP + L-Glutamine + N-Formyl-GAR → ADP + Phosphate + L-Glutamate + H+ + 5'-Phosphoribosylformylglycinamidine  (cytosol)
   Genes: SU48_RS01205 and SU48_RS01220 and SU48_RS01215

13. ATP:GDP phosphotransferase, EC 2.7.4.6
   ATP + GDP ⇌ ADP + GTP  (cytosol)
   Genes: SU48_RS08490

14. Adenosine 5'-monophosphate phosphohydrolase, EC 3.1.3.5
   H2O + AMP → Phosphate + Adenosine  (cytosol)
   Genes: SU48_RS06315

15. Adenosine ribohydrolase, EC 3.2.2.1, 3.2.2.7, 3.2.2.8
   H2O + Adenosine ⇌ D-Ribose + Adenine  (cytosol)
   Genes: SU48_RS04905

16. Xanthosine ribohydrolase, EC 3.2.2.1, 3.2.2.8
   H2O + Xanthosine ⇌ D-Ribose + XAN  (cytosol)
   Genes: SU48_RS04905

17. Inosine ribohydrolase, EC 3.2.2.1, 3.2.2.2, 3.2.2.8
   H2O + Inosine ⇌ D-Ribose + HYXN  (cytosol)
   Genes: SU48_RS04905

18. Guanosine ribohydrolase, EC 3.2.2.1, 3.2.2.8
   H2O + Guanosine ⇌ D-Ribose + Guanine  (cytosol)
   Genes: SU48_RS04905

19. guanosine:phosphate alpha-D-ribosyltransferase, EC 2.4.2.1, 2.4.2.15
   Phosphate + Guanosine ⇌ Guanine + Ribose 1-phosphate  (cytosol)
   Genes: SU48_RS05285 and SU48_RS08005

20. GMP:diphosphate 5-phospho-alpha-D-ribosyltransferase, EC 2.4.2.22, 2.4.2.7, 2.4.2.8
   PRPP + Guanine → PPi + H+ + GMP  (cytosol)
   Genes: SU48_RS08935

21. Guanosine 5'-monophosphate phosphohydrolase, EC 3.1.3.5
   H2O + GMP → Phosphate + Guanosine  (cytosol)
   Genes: SU48_RS06315

22. ATP:GMP phosphotransferase, EC 2.7.4.8
   ATP + H+ + GMP ⇌ ADP + GDP  (cytosol)
   Genes: SU48_RS02350

23. Deoxyguanosine:orthophosphate ribosyltransferase, EC 2.4.2.1, 2.4.2.4
   Phosphate + Deoxyguanosine ⇌ Guanine + deoxyribose-1-phosphate  (cytosol)
   Genes: SU48_RS05285 and SU48_RS08005

24. Deoxyadenosine:orthophosphate ribosyltransferase, EC 2.4.2.1
   Phosphate + Deoxyadenosine ⇌ Adenine + deoxyribose-1-phosphate  (cytosol)
   Genes: SU48_RS05285 and SU48_RS08005

25. Adenine aminohydrolase, EC 3.5.4.2
   H2O + H+ + Adenine → NH3 + HYXN  (cytosol)
   Genes: SU48_RS10740

26. IMP:diphosphate phospho-D-ribosyltransferase, EC 2.4.2.8
   PRPP + HYXN → PPi + H+ + IMP  (cytosol)
   Genes: SU48_RS08935

27. IMP:L-aspartate ligase (GDP-forming), EC 6.3.4.4
   GTP + L-Aspartate + IMP → Phosphate + GDP + 2 H+ + Adenylosuccinate  (cytosol)
   Genes: SU48_RS11750

28. N6-(1,2-dicarboxyethyl)AMP AMP-lyase (fumarate-forming), EC 4.3.2.2
   Adenylosuccinate ⇌ AMP + Fumarate  (cytosol)
   Genes: SU48_RS06935

29. 1-(5'-Phosphoribosyl)-5-amino-4-(N-succinocarboxamide)-imidazole AMP-lyase, EC 4.3.2.2
   SAICAR ⇌ H+ + Fumarate + AICAR  (cytosol)
   Genes: SU48_RS06935

30. Inosine 5'-monophosphate phosphohydrolase, EC 3.1.3.5, 3.1.3.99
   H2O + IMP → Phosphate + Inosine  (cytosol)
   Genes: SU48_RS06315

31. inosine:phosphate alpha-D-ribosyltransferase, EC 2.4.2.1, 2.4.2.15
   Phosphate + Inosine ⇌ HYXN + Ribose 1-phosphate  (cytosol)
   Genes: SU48_RS05285 and SU48_RS08005

32. Deoxyinosine:orthophosphate ribosyltransferase, EC 2.4.2.1, 2.4.2.4
   Phosphate + Deoxyinosine ⇌ HYXN + deoxyribose-1-phosphate  (cytosol)
   Genes: SU48_RS05285 and SU48_RS08005

33. Adenosine:phosphate alpha-D-ribosyltransferase, EC 2.4.2.1
   Phosphate + Adenosine ⇌ Adenine + Ribose 1-phosphate  (cytosol)
   Genes: SU48_RS05285 and SU48_RS08005

34. AMP:diphosphate phospho-D-ribosyltransferase, EC 2.4.2.7, 2.4.2.8
   PRPP + Adenine → PPi + AMP + H+  (cytosol)
   Genes: SU48_RS05300 and SU48_RS05295

35. Xanthosine:orthophosphate ribosyltransferase, EC 2.4.2.-, 2.4.2.1
   Phosphate + Xanthosine ⇌ XAN + Ribose 1-phosphate  (cytosol)
   Genes: SU48_RS05285 and SU48_RS08005

36. XMP:pyrophosphate phosphoribosyltransferase, EC 2.4.2.22, 2.4.2.8
   PRPP + XAN → PPi + H+ + XMP  (cytosol)
   Genes: SU48_RS08935 or SU48_RS11845

37. Xanthosine-5'-phosphate:L-glutamine amido-ligase (AMP-forming), EC 6.3.5.2
   H2O + ATP + L-Glutamine + XMP → PPi + AMP + L-Glutamate + 3 H+ + GMP  (cytosol)
   Genes: SU48_RS05355

38. Xanthosine 5'-phosphate phosphohydrolase, EC 3.1.3.5
   H2O + XMP → Phosphate + Xanthosine  (cytosol)
   Genes: SU48_RS06315

39. IMP:NAD+ oxidoreductase, EC 1.1.1.205
   H2O + NAD + IMP ⇌ NADH + H+ + XMP  (cytosol)
   Genes: SU48_RS09015

40. 1-(5-Phosphoribosyl)-5-amino-4-carboxyimidazole:L-aspartate ligase (ADP-forming), EC 6.3.2.6
   ATP + L-Aspartate + 5'-Phosphoribosyl-4-carboxy-5-aminoimidazole → ADP + Phosphate + H+ + SAICAR  (cytosol)
   Genes: SU48_RS01225

41. ATP:IDP phosphotransferase, EC 2.7.4.6
   ATP + IDP ⇌ ADP + ITP  (cytosol)
   Genes: SU48_RS08490

42. ADPribose ribophosphohydrolase, EC 3.6.1.-, 3.6.1.13, 3.6.1.21
   H2O + ADPribose → AMP + 2 H+ + ribose-5-phosphate  (cytosol)
   Genes: SU48_RS01275 and SU48_RS06120 and SU48_RS11170 and SU48_RS10895

43. ATP:GTP 3'-diphosphotransferase, EC 2.7.6.5
   ATP + GTP ⇌ AMP + 2 H+ + Guanosine 5'-triphosphate,3'-diphosphate  (cytosol)
   Genes: SU48_RS05790

44. Urea amidohydrolase, EC 3.5.1.5
   H2O + 2 H+ + Urea → CO2 + 2 NH3  (cytosol)
   Genes: (SU48_RS10680 and SU48_RS10675) or (SU48_RS10725 and SU48_RS10730 and SU48_RS10705 and SU48_RS10710)

45. 2',3'-Cyclic AMP 3'-nucleotidohydrolase, EC 3.1.4.16
   H2O + 2',3'-Cyclic AMP → H+ + 3'-AMP  (cytosol)
   Genes: SU48_RS05250

46. 2',3'-Cyclic GMP 3'-nucleotidohydrolase, EC 3.1.4.16
   H2O + 2',3'-Cyclic GMP → H+ + Gp  (cytosol)
   Genes: SU48_RS05250

47. 3'-phosphoadenylyl-sulfate sulfohydrolase, EC 3.6.1.9, 3.6.2.2
   Adenosine 3-5-bisphosphate + Sulfate + 2 H+ → H2O + 3-phosphoadenylylsulfate  (cytosol)

48. 2'-Deoxyguanosine 5'-monophosphate phosphohydrolase, EC 3.1.3.5
   H2O + dGMP → Phosphate + Deoxyguanosine  (cytosol)
   Genes: SU48_RS06315

49. ATP:deoxyguanosine 5'-phosphotransferase, EC 2.7.1.113
   ATP + Deoxyguanosine ⇌ ADP + H+ + dGMP  (cytosol)
   Genes: SU48_RS00620 and SU48_RS00625

50. ATP:(d)GMP phosphotransferase, EC 2.7.4.12, 2.7.4.8
   ATP + H+ + dGMP ⇌ ADP + dGDP  (cytosol)
   Genes: SU48_RS02350

51. ATP:dGDP phosphotransferase, EC 2.7.4.6
   ATP + dGDP ⇌ ADP + dGTP  (cytosol)
   Genes: SU48_RS08490

52. ATP:deoxyadenosine 5'-phosphotransferase, EC 2.7.1.76
   ATP + Deoxyadenosine ⇌ ADP + H+ + dAMP  (cytosol)
   Genes: SU48_RS00620 and SU48_RS00625

53. ATP:dAMP phosphotransferase, EC 2.7.4.11, 2.7.4.3
   ATP + H+ + dAMP ⇌ ADP + dADP  (cytosol)
   Genes: SU48_RS11310

54. ATP:dADP phosphotransferase, EC 2.7.4.6
   ATP + dADP ⇌ ADP + dATP  (cytosol)
   Genes: SU48_RS08490

55. 2'-Deoxyadenosine 5'-monophosphate phosphohydrolase, EC 3.1.3.5
   H2O + dAMP → Phosphate + Deoxyadenosine  (cytosol)
   Genes: SU48_RS06315

Subsystem: Purine metabolism